One subsystem of AGORA 1.03 Geobacillus vulcani PSS1, a genome-scale metabolic model of Geobacillus vulcani PSS1: 11 reactions and 21 genes.

1. 3, 4-Dihydroxyphenylethyleneglycol:NAD+ Oxidoreductase, EC 1.1.1.1
   3,4-Dihydroxymandelaldehyde + H+ + NADH <=> 3,4-Dihydroxyphenylethyleneglycol + NAD+  (cytosol)
   Genes: g.241237.CDS.3275 or g.241237.CDS.1681 or g.241237.CDS.2387 or g.241237.CDS.199 or g.241237.CDS.260 or g.241237.CDS.2569

2. 3-Hydroxyphenylacetate,NADH:oxygen oxidoreductase (3-hydroxylating)
   3-Hydroxyphenylacetate + H+ + NADH + O2 => (3,4-dihydroxyphenyl)acetate + H2O + NAD+  (cytosol)
   Genes: g.241237.CDS.1982 or g.241237.CDS.1117

3. 3,4-dihydroxyphenylacetate 2,3-dioxygenase, EC 1.13.11.15
   (3,4-dihydroxyphenyl)acetate + O2 => 5-Carboxymethyl-2-hydroxymuconate semialdehyde + H+  (cytosol)
   Genes: (g.241237.CDS.1419 or g.241237.CDS.3329) or (g.241237.CDS.1419 or g.241237.CDS.3329)

4. 4 carboxy 2 hydroxymuconate 6 semialdehyde dehydrogenase
   5-Carboxymethyl-2-hydroxymuconate semialdehyde + H2O + NAD+ => 5-Carboxymethyl-2-hydroxymuconate + 2 H+ + NADH  (cytosol)
   Genes: g.241237.CDS.3432 or g.241237.CDS.1818

5. 5 carboxymethyl 2 hydroxymuconate delta isomerase
   5-Carboxymethyl-2-hydroxymuconate <=> 5-Carboxy-2-oxohept-3-enedioate  (cytosol)
   Genes: g.241237.CDS.980

6. 5 carboxy 2 oxohept 3 enedioate decarboxylation
   5-Carboxy-2-oxohept-3-enedioate + H+ => 2-Hydroxyhepta-2-4-dienedioate + CO2  (cytosol)
   Genes: g.241237.CDS.1118 or g.241237.CDS.982

7. 2-hydroxyhepta-2,4-diene-1,7-dioate isomerase
   2-Hydroxyhepta-2-4-dienedioate <=> 2-Oxohept-3-ene-1,7-dioate  (cytosol)
   Genes: g.241237.CDS.982 or g.241237.CDS.1118

8. 4-hydroxyphenylacetate,nadh[c]:oxygen oxidoreductase (3-hydroxylating)
   4-hydroxyphenylacetate + H+ + NADH + O2 => (3,4-dihydroxyphenyl)acetate + H2O + NAD+  (cytosol)
   Genes: g.241237.CDS.1117 or g.241237.CDS.1982

9. prephenate dehydrogenase, EC 1.3.1.12
   NAD+ + Prephenate => 3-(4-hydroxyphenyl)pyruvate + CO2 + NADH  (cytosol)
   Genes: g.241237.CDS.2149

10. Tyrosine Transaminase, EC 2.6.1.1, 2.6.1.5, 2.6.1.57
   2-Oxoglutarate + L-tyrosine <=> 3-(4-hydroxyphenyl)pyruvate + L-glutamate(1-)  (cytosol)
   Genes: (g.241237.CDS.763 or g.241237.CDS.697 or g.241237.CDS.1995 or g.241237.CDS.946) or (g.241237.CDS.2270 and g.241237.CDS.2270)

11. PrephenateNADP+ oxidoreductase(decarboxylating), EC 1.3.1.13
   NADP+ + Prephenate => 3-(4-hydroxyphenyl)pyruvate + CO2 + NADPH  (cytosol)
   Genes: g.241237.CDS.2149

Subsystem: Tyrosine metabolism